One subsystem of 2702.348 (emmamglass/Gardnerella_Pangenome), a genome-scale metabolic model of Gardnerella vaginalis: 21 reactions and 33 genes.
The model file names no subsystems; reactions are grouped by the subsystem or pathway that their identifiers have in BiGG, VMH, KEGG or MetaCyc, so a group may be only a fragment of its pathway.
Identifiers like mbc:MYB_02065 are KEGG genes, often of other species, which seem to stand in for this genome's matching genes.

- L-Tyrosine + tRNA(Tyr) + ATP ⇌ L-Tyrosyl-tRNA(Tyr) + PPi + AMP + H+ in the cytosol. L-Tyrosine:tRNA(Tyr) ligase (AMP-forming) (EC 6.1.1.1), encoded by mbc:MYB_02065 or lor:AYI71_01585.
- tRNA(Asp) + ATP + L-Aspartate ⇌ L-Aspartyl-tRNA(Asp) + PPi + AMP + H+ in the cytosol. Aspartyl-tRNA synthetase (EC 6.1.1.12, 6.1.1.23), encoded by lor:AYI71_04940.
- tRNA(Phe) + ATP + L-Phenylalanine ⇌ L-Phenylalanyl-tRNA(Phe) + PPi + AMP + H+ in the cytosol. L-Phenylalanine:tRNA(Ala) ligase (AMP-forming) (EC 6.1.1.20), encoded by lrr:N134_06820 or lrt:LRI_0752 or lfe:LAF_1288.
- tRNA(Pro) + L-Proline + ATP ⇌ L-Prolyl-tRNA(Pro) + PPi + AMP + 2 H+ in the cytosol. L-Proline:tRNA(Pro) ligase (AMP-forming) (EC 6.1.1.15), encoded by gha:NCTC10459_01446 or lrt:LRI_1217.
- L-Histidine + tRNA(His) + ATP ⇌ L-Histidyl-tRNA(His) + PPi + AMP + H+ in the cytosol. Histidyl-tRNA synthetase (EC 6.1.1.21), encoded by lor:AYI71_05035 or lre:Lreu_1830.
- L-Isoleucine + tRNA(Ile) + ATP ⇌ L-Isoleucyl-tRNA(Ile) + PPi + AMP + H+ in the cytosol. Isoleucyl-tRNA synthetase (EC 6.1.1.5), encoded by gxl:H845_2502 or lrr:N134_03305.
- tRNA(Gly) + ATP + Glycine ⇌ Glycyl-tRNA(Gly) + PPi + AMP + H+ in the cytosol. Glycine:tRNA(Gly) ligase (AMP-forming) (EC 6.1.1.14), encoded by lre:Lreu_0740 or lrr:N134_04365.
- L-Leucine + tRNA(Leu) + ATP ⇌ L-Leucyl-tRNA + PPi + AMP + H+ in the cytosol. L-Leucine:tRNA(Leu) ligase (AMP-forming) (EC 6.1.1.4), encoded by lrr:N134_07230.
- tRNA(Lys) + ATP + L-Lysine ⇌ L-Lysyl-tRNA + PPi + AMP in the cytosol. L-Lysine:tRNALys ligase (AMP-forming) (EC 6.1.1.6), encoded by snr:SNOUR_29510 or ahk:NCTC10172_01115 or sng:SNE_A16900 or lre:Lreu_0271.
- tRNA(Arg) + ATP + L-Arginine ⇌ L-Arginyl-tRNA + PPi + AMP + H+ in the cytosol. Arginyl-tRNA synthetase (EC 6.1.1.19), encoded by lru:HMPREF0538_20283.
- L-Threonine + tRNA(Thr) + ATP ⇌ L-Threonyl-tRNA(Thr) + PPi + AMP + 2 H+ in the cytosol. L-Threonine:tRNA(Thr) ligase (AMP-forming) (EC 6.1.1.3), encoded by lre:Lreu_1863.
- tRNA(Ser) + ATP + L-Serine ⇌ L-Seryl-tRNA(Ser) + PPi + AMP + 2 H+ in the cytosol. L-Serine:tRNA(Ser) ligase (AMP-forming) (EC 6.1.1.11), encoded by lre:Lreu_0097.
- tRNA(Met) + ATP + L-Methionine ⇌ PPi + AMP + H+ + L-Methionyl-tRNA in the cytosol. L-Methionine:tRNAMet ligase (AMP-forming) (EC 6.1.1.10), encoded by lre:Lreu_0210.
- tRNA(Cys) + ATP + L-Cysteine ⇌ L-Cysteinyl-tRNA(Cys) + PPi + AMP + H+ in the cytosol. L-Cysteine:tRNA(Cys) ligase (AMP-forming) (EC 6.1.1.16), encoded by lre:Lreu_0303.
- tRNA(Ala) + ATP + L-Alanine ⇌ L-Alanyl-tRNA + PPi + AMP + H+ in the cytosol. Alanine---Trna Ligase (EC 6.1.1.7), encoded by lre:Lreu_0533.
- L-Tryptophan + tRNA(Trp) + ATP ⇌ L-Tryptophanyl-tRNA(Trp) + PPi + AMP + H+ in the cytosol. L-Tryptophan -tRNA(Trp) ligase (AMP-forming) (EC 6.1.1.2), encoded by lrr:N134_01060.
- L-Valine + tRNA(Val) + ATP ⇌ L-Valyl-tRNA(Val) + PPi + AMP + H+ in the cytosol. L-Valine:tRNAVal ligase (AMP-forming) (EC 6.1.1.9), encoded by lrt:LRI_1413.
- tRNA(Asn) + ATP + L-Asparagine ⇌ PPi + AMP + H+ + Asn-tRNA(Asn) in the cytosol. Asparaginyl-Trna Synthetase, Miotchondrial (EC 6.1.1.22), encoded by lrt:LRI_0145.
- Asn-tRNA(Asn) + ADP + Phosphate + L-Glutamate + 2 H+ ⇌ Asp-tRNA(Asn) + H2O + ATP + L-Glutamine in the cytosol. Asp-tRNA(Asn):L-glutamine amido-ligase (ADP-forming) (EC 6.3.5.6), encoded by lrr:N134_07930 or lrt:LRI_0534 or lre:Lreu_1441.
- H2O + ATP + L-Glutamine + Glu-tRNA(Gln) ⇌ Gln-tRNA(Gln) + ADP + Phosphate + L-Glutamate + H+ in the cytosol. Glu-Trna(Gln):L-Glutamine Amido-Ligase(Adp-Forming) (EC 6.3.5.7), encoded by lrr:N134_07930 or tba:TERMP_00398 or lrt:LRI_0534 or lre:Lreu_1441.
- tRNA(Gln) + ATP + L-Glutamate ⇌ Glu-tRNA(Gln) + PPi + AMP in the cytosol. Glutamate-Trna Ligase (Glutamyl-Trna Synthetase) (Glurs), Putative (EC 6.1.1.24), encoded by lre:Lreu_1201.

Genes: mbc:MYB_02065, lor:AYI71_01585, lor:AYI71_04940, lrr:N134_06820, lrt:LRI_0752, lfe:LAF_1288, gha:NCTC10459_01446, lrt:LRI_1217, lor:AYI71_05035, lre:Lreu_1830, gxl:H845_2502, lrr:N134_03305, lre:Lreu_0740, lrr:N134_04365, lrr:N134_07230, snr:SNOUR_29510, ahk:NCTC10172_01115, sng:SNE_A16900, lre:Lreu_0271, lre:Lreu_1201, lru:HMPREF0538_20283, lre:Lreu_1863, lre:Lreu_0097, lre:Lreu_0210, lrr:N134_07930, tba:TERMP_00398, lrt:LRI_0534, lre:Lreu_1441, lre:Lreu_0303, lre:Lreu_0533, lrr:N134_01060, lrt:LRI_1413, lrt:LRI_0145

Subsystem: Aminoacyl-tRNA biosynthesis